iEC55989_1330 (pascalaldo/bigg_models_data): Glutamate Metabolism
Organism: an organism or community that the file does not name
6 reactions and 10 genes.

reaction | equation | compartment | EC | gene rule | PMID
glutaminase | L-Glutamine + H2O → L-Glutamate + Ammonium | periplasm | 1.4.1.13, 1.4.7.1, 3.5.1.2 | EC55989_3250 | -
glutamine synthetase | Ammonium + ATP + L-Glutamate → L-Glutamine + H+ + Phosphate + ADP | cytosol | 6.3.1.2 | EC55989_4345 or EC55989_1459 | -
glutaminase | L-Glutamine + H2O → Ammonium + L-Glutamate | cytosol | 1.4.1.13, 1.4.7.1, 3.5.1.2 | EC55989_1985 or EC55989_0498 or EC55989_1657 | -
Glutamate Decarboxylase | H+ + L-Glutamate → CO2 + 4-Aminobutanoate | cytosol | 4.1.1.15 | EC55989_1625 | -
glutamate dehydrogenase (NADP) | NADP+ + H2O + L-Glutamate ⇌ 2-Oxoglutarate + Ammonium + H+ + NADPH | cytosol | 1.4.1.13, 1.4.1.3, 1.4.1.4 | EC55989_1928 | -
glutamate synthase (NADPH) | 2-Oxoglutarate + L-Glutamine + H+ + NADPH → NADP+ + 2 L-Glutamate | cytosol | 1.4.1.13 | EC55989_3630 and EC55989_3631 | -